140.36 (emmamglass/PATHGENN): Glycerophospholipid metabolism
Organism: Borrelia hermsii
11 reactions and 7 genes.
The model file names no subsystems; reactions are grouped by the subsystem or pathway that their identifiers have in BiGG, VMH, KEGG or MetaCyc, so a group may be only a fragment of its pathway.
Gene identifiers with a prefix, such as bhr:BH0721, appear to be sequence matches in KEGG and can belong to other species.

- H2O + Glycerophosphoethanolamine -> H+ + Glycerol-3-phosphate + Aminoethanol in the cytosol. Glycerophosphodiester phosphodiesterase (Glycerophosphoethanolamine) (EC 3.1.4.2, 3.1.4.46), encoded by bhr:BH0241B.
- Glycerol-3-phosphate + CDP-diacylglycerol <-> Phosphatidylglycerophosphate + CMP + H+ in the cytosol. CDPdiacylglycerol:sn-glycerol-3-phosphate 3-phosphatidyltransferase (EC 2.7.8.5), encoded by bhr:BH0721.
- FAD + Glycerol-3-phosphate <-> FADH2 + Glycerone-phosphate in the cytosol. RXN-6841 (EC 1.1.5.3, 1.1.99.5), encoded by bhi:L283_01190.
- NAD + Glycerol-3-phosphate <-> NADH + H+ + Glycerone-phosphate in the cytosol. 1.1.1.8-RXN (EC 1.1.1.94), encoded by bhr:BH0368.
- NADP + Glycerol-3-phosphate <-> NADPH + H+ + Glycerone-phosphate in the cytosol. Glycerol-3-Phosphate Dehydrogenase (Nad(P)+)-(Nadp) (EC 1.1.1.94), encoded by bhr:BH0368.
- Glycerophosphocholine + H2O -> Choline + H+ + Glycerol-3-phosphate in the cytosol. Sn-Glycero-3-Phosphocholine Glycerophosphohydrolase (EC 3.1.4.2, 3.1.4.46), encoded by bhr:BH0241B.
- CDP-diacylglycerol + Choline <-> CMP + Lecithin + H+ in the cytosol. CDP-diacylglycerol:choline O-phosphatidyltransferase (EC 2.7.8.24), encoded by bhr:BH0249.
- Phosphatidyl-N-dimethylethanolamine + S-Adenosyl-L-methionine <-> S-Adenosyl-homocysteine + H+ + Lecithin in the cytosol. S-Adenosyl-L-Methionine:Phosphatidyl-N-Dimethylethanolamine N-Methyltransferase (EC 2.1.1.71), encoded by had:CDV25_04960.
- Phosphatidylethanolamine + S-Adenosyl-L-methionine <-> Phosphatidyl-N-methylethanolamine + S-Adenosyl-homocysteine + H+ in the cytosol. S-Adenosyl-L-methionine:phosphatidylethanolamine N-methyltransferase (EC 2.1.1.17), encoded by had:CDV25_04960.
- S-Adenosyl-L-methionine + Phosphatidyl-N-methylethanolamine <-> S-Adenosyl-homocysteine + H+ + Phosphatidyl-N-dimethylethanolamine in the cytosol. Phosphatidyl-N-Methylethanolamine N-Methyltransferase (EC 2.1.1.71), encoded by had:CDV25_04960.
- 1,2-diacyl-sn-glycerol 3-phosphate + CTP <-> PPi + CDP-diacylglycerol in the cytosol. CTP:phosphatidate cytidyltransferase (EC 2.7.7.41), encoded by bhi:L283_00580.

Genes: bhr:BH0241B, bhr:BH0249, bhr:BH0721, bhi:L283_00580, had:CDV25_04960, bhi:L283_01190, bhr:BH0368